Vitamin B6 metabolism in Lactiplantibacillus plantarum ZJ316
Subsystem of 1284663.3 (emmamglass/PATHGENN), a genome-scale metabolic model of Lactiplantibacillus plantarum ZJ316. It holds 8 reactions and 10 genes.
The model file names no subsystems; reactions are grouped by the subsystem or pathway that their identifiers have in BiGG, VMH, KEGG or MetaCyc, so a group may be only a fragment of its pathway.
Gene identifiers with a prefix, such as rhj:HZY79_12550, appear to be sequence matches in KEGG and can belong to other species.

1. NAD-dependent threonine 4-phosphate dehydrogenase (rxn03951_c), EC 1.1.1.262
   4-(Phosphonooxy)-threonine + NAD <=> 2-Amino-3-oxo-4-phosphonooxybutyrate + NADH + H+  (cytosol)
   Genes: rhj:HZY79_12550

2. rxn05116 (rxn05116_c)
   H+ + 2-Amino-3-oxo-4-phosphonooxybutyrate => 3-Amino-2-oxopropyl phosphate + CO2  (cytosol)
   Genes: rhj:HZY79_12550

3. O-Phospho-4-hydroxy-L-threonine:2-oxoglutarate aminotransferase (rxn03445_c), EC 2.6.1.52
   4-(Phosphonooxy)-threonine + 2-Oxoglutarate <=> 2-Oxo-3-hydroxy-4-phosphobutanoate + L-Glutamate  (cytosol)
   Genes: lpl:lp_0204

4. PYRIDOXINE-4-DEHYDROGENASE-RXN (rxn38275_c), EC 1.1.1.65
   Pyridoxol + NADP <=> Pyridoxal + NADPH + H+  (cytosol)
   Genes: bur:Bcep18194_B2855 or shi:Shel_18160 or lpl:lp_0137 or lxl:KDY119_02754 or eda:GWR55_17120 or pcay:FRD00_18030

5. Rxnbwi-11.D (rxn38691_c), EC 2.7.1.35
   ATP + Pyridoxal <=> Pyridoxal phosphate + ADP + H+  (cytosol)
   Genes: lpr:LBP_cg0655

6. 2.7.1.35 (Plastidal) (rxn38692_c), EC 2.7.1.-
   ATP + Pyridoxol <=> Pyridoxine phosphate + ADP + H+  (cytosol)
   Genes: lpr:LBP_cg0655

7. 2.7.1.35 (Plastidal) (rxn38694_c)
   PM + ATP <=> Pyridoxamine phosphate + ADP + H+  (cytosol)
   Genes: lpr:LBP_cg0655

8. O-Phospho-4-hydroxy-L-threonine phospho-lyase (adding water) (rxn03446_c), EC 4.2.3.1
   H2O + 4-(Phosphonooxy)-threonine => 4-Hydroxy-L-threonine + Phosphate  (cytosol)
   Genes: lpt:zj316_2644

Genes: rhj:HZY79_12550, lpl:lp_0204, bur:Bcep18194_B2855, shi:Shel_18160, lpl:lp_0137, lxl:KDY119_02754, eda:GWR55_17120, pcay:FRD00_18030, lpr:LBP_cg0655, lpt:zj316_2644